One subsystem of GCA_001729785.1 (dienerlab/2026_strain_course), a genome-scale metabolic model of an organism or community that the file does not name: 5 reactions and 2 genes.

1. rxn04674, EC 2.1.1.163
   S-Adenosyl-L-methionine + Demethylphylloquinone -> H+ + S-Adenosyl-homocysteine + Vitamin K1  (cytosol)
   Genes: CP017183_1_201

2. 1,4-dihydroxy-2-naphthoate octaprenyltransferase, EC 2.5.1.74
   1-4-Dihydroxy-2-naphthoate + Farnesylfarnesylgeraniol -> PPi + CO2 + 2-Demethylmenaquinol 8  (cytosol)
   Genes: CP017183_1_4204

3. S-adenosylmethione:2-demthylmenaquinole methyltransferase (menaquinone 8), EC 2.1.1.163
   S-Adenosyl-L-methionine + 2-Demethylmenaquinol 8 -> H+ + S-Adenosyl-homocysteine + Menaquinol 8  (cytosol)
   Genes: CP017183_1_201

4. 1-4-dihydroxy-2-naphthoate-hexaprenyltransferase, EC 2.5.1.74
   1-4-Dihydroxy-2-naphthoate + all-trans-Hexaprenyl diphosphate -> PPi + CO2 + 2-[(2E,6E,10E,14E,18E)-3,7,11,15,19,23-hexamethyltetracosa-2,6,10,14,18,22-hexaen-1-yl]naphthalene-1,4-diol  (cytosol)
   Genes: CP017183_1_4204

5. RXN-9220, EC 2.1.1.163
   S-Adenosyl-L-methionine + 2-[(2E,6E,10E,14E,18E)-3,7,11,15,19,23-hexamethyltetracosa-2,6,10,14,18,22-hexaen-1-yl]naphthalene-1,4-diol -> H+ + S-Adenosyl-homocysteine + Menaquinol6  (cytosol)
   Genes: CP017183_1_201

Subsystem: menaquinol-11 biosynthesis